Cell wall biosynthesis in Escherichia coli MP021017 12
Subsystem of AGORA2 Escherichia coli MP021017 12, a genome-scale metabolic model of Escherichia coli MP021017 12, version 2.01. It holds 39 reactions and 37 genes.

- CMP + 2 H+ + Plasmenylethanolamine ⇌ 1-Alkenyl-2-acylglycerol + CDP-ethanolamine(1-) in the cytosol. R07384, encoded by ECMP02101712_RS22440 or WP_000964131.1.
- Ethanolamine → Acetaldehyde + Ammonium in the cytosol. Ethanolamine ammonia-lyase (EC 4.3.1.7), encoded by (ECMP02101712_RS11510 or WP_001410733.1) or (WP_000372316.1 or ECMP02101712_RS11515) or (ECMP02101712_RS17695 or WP_001684831.1).
- Ethanolamine + phosphate → (2-Aminoethyl)phosphonate + Hydrogen peroxide in the cytosol. Ethanolamine phosphorylase (EC 4.99.1.-), encoded by ECMP02101712_RS06705.
- Acetyl-CoA + D-Glucosamine 1-phosphate → N-Acetyl-D-glucosamine 1-phosphate + CoA + H+ in the cytosol. glucosamine-1-phosphate N-acetyltransferase (EC 2.3.1.157), encoded by 1116111.3.3812_5_4.peg.
- ATP + Ammonium + Undecaprenyl-diphospho-N-acetylmuramoyl-(N-acetylglucosamine)-L-alanyl-D-glutamyl-L-lysyl-D-alanyl-D-alanine → ADP + H+ + phosphate + Undecaprenyl-diphospho-N-acetylmuramoyl-(N-acetylglucosamine)-L-alanyl-D-glutaminyl-L-lysyl-D-alanyl-D-alanine in the cytosol. glutamine synthetase (uaaAgld) (EC 6.3.1.2), encoded by ECMP02101712_RS04175.
- 3-hydroxyadipyl-CoA + NAD+ → 2 H+ + NADH + 3-Oxoadipyl-CoA in the cytosol. 3-hydroxybutyryl-CoA dehydrogenase (EC 1.1.1.157), no gene assigned.
- Glycerol 3-phosphate + fa6coa,Iso-C16:0 CoA Isohexadecanoyl-CoA ⇌ 1-hexadecanoyl-sn-glycerol 3-phosphate + CoA in the cytosol. Hexadecanoyl(palmitoyl)-glycerol-3-phosphate O-acyltransferase, encoded by (WP_001272796.1 or ECMP02101712_RS03290) or (ECMP02101712_RS08175 and ECMP02101712_RS17910).
- D-Glucosamine 1-phosphate ⇌ D-Glucosamine 6-phosphate in the cytosol. phosphoglucosamine mutase (EC 5.4.2.10), encoded by 1116111.3.3221_3.peg.
- Glycerol 3-phosphate + Stearoyl-CoA (n-C18:0CoA) → 1-octadecanoyl-sn-glycerol 3-phosphate + CoA in the cytosol. Stearoyl-glycerol-3-phosphate O-acyltransferase, encoded by (ECMP02101712_RS03290 or WP_001272796.1) or (ECMP02101712_RS08175 and ECMP02101712_RS17910).
- Glycerol 3-phosphate + Tetradecanoyl-CoA (n-C14:0CoA) ⇌ 1-tetradecanoyl-sn-glycerol 3-phosphate + CoA in the cytosol. Tetradecanoyl-CoA(myristoyl)-glycerol-3-phosphate O-acyltransferase, encoded by (WP_001272796.1 or ECMP02101712_RS03290) or (ECMP02101712_RS17910 and ECMP02101712_RS08175).
- dTDP-4-dehydro-6-deoxy-alpha-D-glucose(2-) + L-glutamate → 2-Oxoglutarate + dTDP-4-amino-4,6-dideoxy-D-galactose in the cytosol. dTDP-4-amino-4,6-dideoxy-D-glucose transaminase (EC 2.6.1.59), encoded by ECMP02101712_RS04525.
- Acetyl-CoA + dTDP-4-amino-4,6-dideoxy-D-galactose → CoA + dTDP-4-acetamido-4,6-dideoxy-D-galactose + H+ in the cytosol. dTDP-4-amino-4,6-dideoxy-D-glucose acetyltransferase (EC 2.3.1.210), encoded by ECMP02101712_RS04530.
- dTDP-4-dehydro-6-deoxy-alpha-D-glucose(2-) → dTDP-4-dehydro-6-deoxy-L-mannose(2-) in the cytosol. DTDP-4-Dehydrorhamnose 3, 5-Epimerase (EC 5.1.3.13), no gene assigned.
- Myristoyllipoteichoic acid (n=24), linked, unsubstituted + 24 UDP-N-acetyl-alpha-D-glucosamine(2-) ⇌ 24 H+ + Myristoyllipoteichoic acid (n=24), linked, N-acetyl-D-glucosamine + 24 UDP in the cytosol. myristoyl-lipoteichoic acid synthesis (n=24), linked, N-acetylglucosamine substituted (EC 2.7.8.-), encoded by ECMP02101712_RS04560.
- Palmitoyllipoteichoic acid (n=24), linked, unsubstituted + 24 UDP-N-acetyl-alpha-D-glucosamine(2-) ⇌ 24 H+ + Palmitoyllipoteichoic acid (n=24), linked, N-acetyl-D-glucosamine + 24 UDP in the cytosol. palmitoyl-lipoteichoic acid synthesis (n=24), linked, N-acetylglucosamine substituted (EC 2.7.8.-), encoded by ECMP02101712_RS04560.
- Stearoyllipoteichoic acid (n=24), linked, unsubstituted + 24 UDP-N-acetyl-alpha-D-glucosamine(2-) ⇌ 24 H+ + Stearoyllipoteichoic acid (n=24), linked, N-acetyl-D-glucosamine + 24 UDP in the cytosol. stearoyl-lipoteichoic acid synthesis (n=24), linked, N-acetylglucosamine substituted (EC 2.7.8.-), encoded by ECMP02101712_RS04560.
- Anteisopentadecanoyllipoteichoic acid (n=24), linked, unsubstituted + 24 UDP-N-acetyl-alpha-D-glucosamine(2-) ⇌ Anteisopentadecanoyllipoteichoic acid (n=24), linked, N-acetyl-D-glucosamine + 24 H+ + 24 UDP in the cytosol. anteisopentadecanoyl-lipoteichoic acid synthesis (n=24), linked, N-acetylglucosamine substituted (EC 2.7.8.-), encoded by ECMP02101712_RS04560.
- Anteisoheptadecanoyllipoteichoic acid (n=24), linked, unsubstituted + 24 UDP-N-acetyl-alpha-D-glucosamine(2-) ⇌ Anteisoheptadecanoyllipoteichoic acid (n=24), linked, N-acetyl-D-glucosamine + 24 H+ + 24 UDP in the cytosol. anteisoheptadecanoyl-lipoteichoic acid synthesis (n=24), linked, N-acetylglucosamine substituted (EC 2.7.8.-), encoded by ECMP02101712_RS04560.
- Isotetradecanoyllipoteichoic acid (n=24), linked, unsubstituted + 24 UDP-N-acetyl-alpha-D-glucosamine(2-) ⇌ 24 H+ + Isotetradecanoyllipoteichoic acid (n=24), linked, N-acetyl-D-glucosamine + 24 UDP in the cytosol. isotetradecanoyl-lipoteichoic acid synthesis (n=24), linked, N-acetylglucosamine substituted (EC 2.7.8.-), encoded by ECMP02101712_RS04560.
- Isopentadecanoyllipoteichoic acid (n=24), linked, unsubstituted + 24 UDP-N-acetyl-alpha-D-glucosamine(2-) ⇌ 24 H+ + Isopentadecanoyllipoteichoic acid (n=24), linked, N-acetyl-D-glucosamine + 24 UDP in the cytosol. isopentadecanoyl-lipoteichoic acid synthesis (n=24), linked, N-acetylglucosamine substituted (EC 2.7.8.-), encoded by ECMP02101712_RS04560.
- Isohexadecanoyllipoteichoic acid (n=24), linked, unsubstituted + 24 UDP-N-acetyl-alpha-D-glucosamine(2-) ⇌ 24 H+ + Isohexadecanoyllipoteichoic acid (n=24), linked, N-acetyl-D-glucosamine + 24 UDP in the cytosol. isohexadecanoyl-lipoteichoic acid synthesis (n=24), linked, N-acetylglucosamine substituted (EC 2.7.8.-), encoded by ECMP02101712_RS04560.
- Isoheptadecanoyllipoteichoic acid (n=24), linked, unsubstituted + 24 UDP-N-acetyl-alpha-D-glucosamine(2-) ⇌ 24 H+ + Isoheptadecanoyllipoteichoic acid (n=24), linked, N-acetyl-D-glucosamine + 24 UDP in the cytosol. isoheptadecanoyl-lipoteichoic acid synthesis (n=24), linked, N-acetylglucosamine substituted (EC 2.7.8.-), encoded by ECMP02101712_RS04560.
- H+ + NADPH + UDP-N-acetyl-3-O-(1-carboxyvinyl)-D-glucosamine → NADP+ + UDP-N-acetylmuramate in the cytosol. UDP-N-acetylenolpyruvoylglucosamine reductase (EC 1.1.1.158), encoded by ECMP02101712_RS03630 or WP_001692043.1.
- L-alanine + ATP + UDP-N-acetylmuramate → ADP + H+ + phosphate + UDP-N-acetylmuramoyl-L-alanine in the cytosol. UDP-N-acetylmuramoyl-L-alanine synthetase (EC 6.3.2.8), encoded by ECMP02101712_RS22420 or (WP_000919231.1 or WP_000044837.1).
- ATP + D-Glutamate + UDP-N-acetylmuramoyl-L-alanine → ADP + H+ + phosphate + UDP-N-acetylmuramoyl-L-alanyl-D-glutamate in the cytosol. UDP-N-acetylmuramoyl-L-alanyl-D-glutamate synthetase (EC 6.3.2.9), encoded by ECMP02101712_RS22435.
- ATP + L-lysine + UDP-N-acetylmuramoyl-L-alanyl-D-glutamate ⇌ ADP + H+ + phosphate + UDP-N-acetylmuramoyl-L-alanyl-alpha-D-glutamyl-L-lysine in the cytosol. UDP-N-acetylmuramoyl-L-alanyl-D-glutamate:L-lysine ligase, encoded by ECMP02101712_RS09180 or WP_001411107.1.
- meso-2,6-Diaminoheptanedioate + ATP + UDP-N-acetylmuramoyl-L-alanyl-D-glutamate → ADP + H+ + phosphate + UDP-N-acetylmuramoyl-L-alanyl-D-gamma-glutamyl-meso-2,6-diaminopimelate in the cytosol. UDP-N-acetylmuramoyl-L-alanyl-D-glutamyl-meso-2,6-diaminopimelate synthetase (EC 6.3.2.13), encoded by ECMP02101712_RS22450.
- D-Alanyl-D-alanine + ATP + UDP-N-acetylmuramoyl-L-alanyl-D-gamma-glutamyl-meso-2,6-diaminopimelate → ADP + H+ + phosphate + UDP-N-acetylmuramoyl-L-alanyl-D-glutamyl-meso-2,6-diaminopimeloyl-D-alanyl-D-alanine in the cytosol. UDP-N-acetylmuramoyl-L-alanyl-D-glutamyl-meso-2,6-diaminopimeloyl-D-alanyl-D-alanine synthetase (EC 6.3.2.15), no gene assigned.
- Undecaprenyl phosphate + UDP-N-acetylmuramoyl-L-alanyl-D-glutamyl-meso-2,6-diaminopimeloyl-D-alanyl-D-alanine → Undecaprenyl-diphospho-N-acetylmuramoyl-L-alanyl-D-glutamyl-meso-2,6-diaminopimeloyl-D-alanyl-D-alanine + UMP in the cytosol. phospho-N-acetylmuramoyl-pentapeptide-transferase (meso-2,6-diaminopimelate) (EC 2.7.8.13), encoded by WP_000964131.1 or ECMP02101712_RS22440.
- UDP-N-acetyl-alpha-D-glucosamine(2-) + Undecaprenyl-diphospho-N-acetylmuramoyl-L-alanyl-D-glutamyl-meso-2,6-diaminopimeloyl-D-alanyl-D-alanine → H+ + Undecaprenyl-diphospho-N-acetylmuramoyl-(N-acetylglucosamine)-L-ala-D-glu-meso-2,6-diaminopimeloyl-D-ala-D-ala + UDP in the cytosol. UDP-N-acetylglucosamine-N-acetylmuramyl-(pentapeptide)pyrophosphoryl-undecaprenol N-acetylglucosamine transferase (EC 2.4.1.227), encoded by ECMP02101712_RS22425 or WP_000016560.1.
- ATP + Ammonium + Undecaprenyl-diphospho-N-acetylmuramoyl-(N-acetylglucosamine)-L-ala-D-glu-meso-2,6-diaminopimeloyl-D-ala-D-ala → ADP + H+ + phosphate + Undecaprenyl-diphospho-N-acetylmuramoyl-(N-acetylglucosamine)-L-alanyl-D-glutaminyl-meso-2,6-diaminopimeloyl-D-alanyl-D-alanine in the cytosol. glutamine synthetase (uaagmda) (EC 6.3.1.2), encoded by ECMP02101712_RS04175.
- Peptidoglycan polymer (n-1 subunits) + H+ + Undecaprenyl-diphospho-N-acetylmuramoyl-(N-acetylglucosamine)-L-ala-D-glu-meso-2,6-diaminopimeloyl-D-ala-D-ala → Peptidoglycan polymer (n subunits) + CO2 + Undecaprenyl diphosphate in the cytosol. Peptidoglycan subunit synthesis, encoded by ECMP02101712_RS22145 or ECMP02101712_RS06570.
- H2O + Undecaprenyl diphosphate → H+ + phosphate + Undecaprenyl phosphate in the cytosol. undecaprenyl-diphosphatase (EC 3.6.1.27), encoded by WP_001281927.1 or WP_001295291.1 or ECMP02101712_RS08185.
- UDP-N-acetyl-alpha-D-glucosamine(2-) + Undecaprenyl phosphate → UMP + Undecaprenyl diphospho N-acetyl-glucosamine in the cytosol. UDP-N-acetylglucosamine:undecaprenylphosphate N-acetylglucosamine -1-phosphate transferase (EC 2.7.8.33), encoded by ECMP02101712_RS04560.
- UDP-N-acetylmuramoyl-L-alanyl-gamma-D-glutamyl-L-lysyl-D-alanyl-D-alanine + Undecaprenyl phosphate → Undecaprenyl-diphospho-N-acetylmuramoyl-L-alanyl-gamma-D-glutamyl-L-lysyl-D-alanyl-D-alanine + UMP in the cytosol. phospho-N-acetylmuramoyl-pentapeptide-transferase (gamma-glutamate) (EC 2.7.8.13), encoded by ECMP02101712_RS22440 or WP_000964131.1.
- Undecaprenyl-diphospho-N-acetylmuramoyl-L-alanyl-gamma-D-glutamyl-L-lysyl-D-alanyl-D-alanine + UDP-N-acetyl-alpha-D-glucosamine(2-) → H+ + Undecaprenyl-diphospho-N-acetylmuramoyl-(N-acetylglucosamine)-L-alanyl-gamma-D-glutamyl-L-lysyl-D-alanyl-D-alanine + UDP in the cytosol. UDP-N-acetylglucosamine-N-acetylmuramyl-(pentapeptide)pyrophosphoryl-undecaprenol N-acetylglucosamine transferase (EC 2.4.1.227), encoded by WP_000016560.1 or ECMP02101712_RS22425.
- ATP + Ammonium + Undecaprenyl-diphospho-N-acetylmuramoyl-(N-acetylglucosamine)-L-alanyl-gamma-D-glutamyl-L-lysyl-D-alanyl-D-alanine → ADP + H+ + phosphate + Undecaprenyl-diphospho-N-acetylmuramoyl-(N-acetylglucosamine)-L-alanyl-D-isoglutaminyl-L-lysyl-D-alanyl-D-alanine in the cytosol. glutamine synthetase (uaaGgla) (EC 6.3.1.2), encoded by ECMP02101712_RS04175.
- Farnesyl diphosphate + 8 Isopentenyl diphosphate → 8 Diphosphate + Undecaprenyl diphosphate in the cytosol. Undecaprenyl diphosphate synthase (EC 2.5.1.31), encoded by ECMP02101712_RS22025.
- 2-Octaprenyl-6-methoxy-1,4-benzoquinone + S-Adenosyl-L-methionine → 2-Octaprenyl-3-methyl-6-methoxy-1,4-benzoquinone + S-Adenosyl-L-homocysteine + H+ in the cytosol. URFGTT (EC 2.1.1.-), encoded by 1116111.3.3902_13.peg.

Genes: ECMP02101712_RS04560, ECMP02101712_RS09180, WP_001411107.1, ECMP02101712_RS22440, WP_000964131.1, ECMP02101712_RS11510, WP_001410733.1, WP_000372316.1, ECMP02101712_RS11515, ECMP02101712_RS17695, WP_001684831.1, ECMP02101712_RS06705, 1116111.3.3812_5_4.peg, ECMP02101712_RS04175, WP_001272796.1, ECMP02101712_RS03290, ECMP02101712_RS08175, ECMP02101712_RS17910, ECMP02101712_RS22145, ECMP02101712_RS06570, 1116111.3.3221_3.peg, ECMP02101712_RS04530, ECMP02101712_RS04525, ECMP02101712_RS22450, WP_000016560.1, ECMP02101712_RS22425, ECMP02101712_RS22435, ECMP02101712_RS22420, WP_000919231.1, WP_000044837.1, ECMP02101712_RS03630, WP_001692043.1, WP_001281927.1, WP_001295291.1, ECMP02101712_RS08185, ECMP02101712_RS22025, 1116111.3.3902_13.peg